One subsystem of AGORA2 Acinetobacter baumannii AB5256, a genome-scale metabolic model of Acinetobacter baumannii AB5256, version 2.01: 9 reactions and 8 genes.

- Fe2+ + Protoporphyrin → 2 H+ + Protoheme in the cytosol. Ferrochelatase, Cytosol, encoded by H022_RS0106340.
- Farnesyl diphosphate + H2O + Protoheme → Heme O + Diphosphate in the cytosol. Heme O synthase (EC 2.5.1.-), encoded by H022_RS0116465.
- L-Glutamate 1-semialdehyde ⇌ 5-Amino-4-oxopentanoate in the cytosol. glutamate-1-semialdehyde aminotransferase (EC 5.4.3.8), encoded by H022_RS0118025.
- 2 5-Amino-4-oxopentanoate → 2 H2O + H+ + Porphobilinogen in the cytosol. Porphobilinogen Synthase (EC 4.2.1.24), encoded by H022_RS0108550.
- H2O + 4 Porphobilinogen → Hydroxymethylbilane + 4 Ammonium in the cytosol. Hydroxymethylbilane Synthase (EC 2.5.1.61, 4.3.1.8), encoded by H022_RS0106930.
- Hydroxymethylbilane → H2O + Uroporphyrinogen III in the cytosol. Uroporphyrinogen-Iii Synthase (EC 4.2.1.75), encoded by H022_RS0106925.
- 4 H+ + Uroporphyrinogen III → 4 CO2 + Coproporphyrinogen III in the cytosol. Uroporphyrinogen Decarboxylase (Uroporphyrinogen Iii) (EC 4.1.1.37), encoded by H022_RS0117635.
- Coproporphyrinogen III + 2 H+ + O2 → 2 CO2 + 2 H2O + Protoporphyrinogen IX in the cytosol. Coproporphyrinogen Oxidase (O2 Required) (EC 1.3.3.3), encoded by H022_RS0101040.
- UroporphyrinogenI + 4 H+ → 4 CO2 + Coproporphyrinogen I in the cytosol. uroporphyrinogen decarboxylase (uroporphyrinogen I) (EC 4.1.1.37), encoded by H022_RS0117635.

Subsystem: Heme synthesis